AGORA2 Bacteroides sp 2 2 4: Inositol phosphate metabolism
Organism: Bacteroides sp 2 2 4
5 reactions and 5 genes.

1. Myo-inositol-1-phosphate isomerase (MI1PI), EC 5.5.1.4
   1D-myo-inositol 1-phosphate(2-) <=> D-Glucose 6-phosphate  (cytosol)
   Genes: 469590.5.peg.35
   MetaNetX MNXR69445

2. Myo-Inositol 1-Phosphatase (MI1PP), EC 3.1.3.25
   H2O + 1D-myo-inositol 1-phosphate(2-) => myo-inositol + phosphate  (cytosol)
   Genes: 469590.5.peg.4500
   Rhea 27673; KEGG R01185; MetaNetX MNXR101570

3. inositol 2 dehydrogenase (INS2D), EC 1.1.1.18
   myo-inositol + NAD+ => 2-Inosose + H+ + NADH  (cytosol)
   Genes: (469590.5.peg.3090 and 469590.5.peg.3091) or 469590.5.peg.3600
   MetaNetX MNXR3109

4. Myo-Inositol 3-Phosphatase (MI3PP), EC 3.1.3.25
   H2O + 1D-myo-inositol 3-phosphate(2-) => myo-inositol + phosphate  (cytosol)
   Genes: 469590.5.peg.4500
   Rhea 30742; KEGG R01187; MetaNetX MNXR101574

5. Myo-Inositol 4-Phosphatase (MI4PP), EC 3.1.3.25
   H2O + 1D-myo-inositol 4-phosphate(2-) => myo-inositol + phosphate  (cytosol)
   Genes: 469590.5.peg.4500
   Rhea 30738; KEGG R01186; MetaNetX MNXR101579

Genes: 469590.5.peg.3090, 469590.5.peg.3091, 469590.5.peg.3600, 469590.5.peg.35, 469590.5.peg.4500